One subsystem of AGORA2 Escherichia coli MS 187 1, a genome-scale metabolic model of Escherichia coli MS 187 1, version 2.01: 4 reactions and 5 genes.

1. 4 hydroxybenzoate carboxy lyase phenol forming
   4-hydroxybenzoate + H+ <=> CO2 + Phenol  (cytosol)
   Genes: HMPREF9550_RS13075

2. 4-Nitrophenyl phosphate phosphohydrolase, EC 3.1.3.1, 3.1.3.2, 3.1.3.41
   4-nitrophenyl phosphate(2-) + H2O => H+ + phosphate + 4-Hydroxynitrobenzene, p-Nitrophenol  (cytosol)
   Genes: WP_001301326.1 or HMPREF9550_RS08605

3. ATP:anthranilate N-adenylyltransferase
   anthranilate + ATP <=> N-Adenylylanthranilate + Diphosphate  (cytosol)
   Genes: HMPREF9550_RS01255

4. Acylamide aminohydrolase, EC 3.5.1.4
   Benzamide + H2O => benzoate + Ammonium  (cytosol)
   Genes: HMPREF9550_RS11865

Subsystem: Aminobenzoate degradation